# Cardiolipin Biosynthesis CL(12:0/17:0/18:0/a-25:0) (SMP0617712)

Organism: Rattus norvegicus
Category: Metabolite Pathway / Metabolic
Propagated by homology from SMP0190907

## Summary
Cardiolipin (CL) is an important component of the inner mitochondrial membrane where it constitutes about 20% of the total lipid composition. It is essential for the optimal function of numerous enzymes that are involved in mitochondrial energy metabolism (Wikipedia). Cardiolipin biosynthesis occurs mainly in the mitochondria, but there also exists an alternative synthesis route for CDP-diacylglycerol that takes place in the endoplasmic reticulum. This second route may supplement this pathway. All membrane-localized enzymes are coloured dark green in the image. First, dihydroxyacetone phosphate (or glycerone phosphate) from glycolysis is used by the cytosolic enzyme glycerol-3-phosphate dehydrogenase [NAD(+)] to synthesize sn-glycerol 3-phosphate. Second, the mitochondrial outer membrane enzyme glycerol-3-phosphate acyltransferase esterifies an acyl-group to the sn-1 position of sn-glycerol 3-phosphate to form 1-acyl-sn-glycerol 3-phosphate (lysophosphatidic acid or LPA). Third, the enzyme 1-acyl-sn-glycerol-3-phosphate acyltransferase converts LPA into phosphatidic acid (PA or 1,2-diacyl-sn-glycerol 3-phosphate) by esterifying an acyl-group to the sn-2 position of the glycerol backbone. PA is then transferred to the inner mitochondrial membrane to continue cardiolipin synthesis. Fourth, magnesium-dependent phosphatidate cytidylyltransferase catalyzes the conversion of PA into CDP-diacylglycerol. Fifth, CDP-diacylglycerol--glycerol-3-phosphate 3-phosphatidyltransferase synthesizes phosphatidylglycerophosphate (PGP). Sixth, phosphatidylglycerophosphatase and protein-tyrosine phosphatase dephosphorylates PGP to form phosphatidylglycerol (PG). Last, cardiolipin synthase catalyzes the synthesis of cardiolipin by transferring a phosphatidyl group from a second CDP-diacylglycerol to PG. It requires a divalent metal cation cofactor.

## References
PMID 15057822, PMID 22673903, PMID 15489334, PMID 15632090